One subsystem of bin12.fa_assembly.RAST.mdl (vicru93/Community-scale-metabolic-modelling-in-AD), a genome-scale metabolic model of an organism or community that the file does not name: 16 reactions and 32 genes.
The model file names no subsystems; reactions are grouped by the subsystem or pathway that their identifiers have in BiGG, VMH, KEGG or MetaCyc, so a group may be only a fragment of its pathway.

1. acetyl-CoA:L-serine O-acetyltransferase, EC 2.3.1.30
   Acetyl-CoA + L-Serine -> CoA + O-Acetyl-L-serine  (cytosol)
   Genes: bin12.fa_assembly.RAST.CDS.1715_mRNA and bin12.fa_assembly.RAST.CDS.1715

2. O3-acetyl-L-serine:hydrogen-sulfide 2-amino-2-carboxyethyltransferase, EC 2.5.1.65, 2.5.1.47
   H2S + O-Acetyl-L-serine -> Acetate + L-Cysteine  (cytosol)
   Genes: bin12.fa_assembly.RAST.CDS.1714_mRNA and bin12.fa_assembly.RAST.CDS.198 and bin12.fa_assembly.RAST.CDS.1714 and bin12.fa_assembly.RAST.CDS.198_mRNA

3. L-Cysteine hydrogen-sulfide-lyase (deaminating; pyruvate-forming), EC 4.4.1.1, 4.4.1.28, 4.1.99.1, 4.4.1.8
   H2O + L-Cysteine -> NH3 + Pyruvate + H+ + H2S  (cytosol)
   Genes: bin12.fa_assembly.RAST.CDS.1931_mRNA and bin12.fa_assembly.RAST.CDS.1931

4. O4-succinyl-L-homoserine:hydrogen sulfide S-(3-amino-3-carboxypropyl)transferase, EC 2.5.1.48, 2.5.1.-
   H2S + O-Succinyl-L-homoserine -> Succinate + Homocysteine  (cytosol)
   Genes: bin12.fa_assembly.RAST.CDS.2318 and bin12.fa_assembly.RAST.CDS.2292

5. 5-Methyltetrahydrofolate:L-homocysteine S-methyltransferase, EC 2.1.1.13
   Homocysteine + 5-Methyltetrahydrofolate -> L-Methionine + Tetrahydrofolate  (cytosol)

6. ATP:L-methionine S-adenosyltransferase, EC 2.5.1.6
   H2O + ATP + L-Methionine -> Phosphate + PPi + S-Adenosyl-L-methionine + H+  (cytosol)
   Genes: bin12.fa_assembly.RAST.CDS.645_mRNA and bin12.fa_assembly.RAST.CDS.645

7. O-acetyl-L-homoserine:hydrogen sulfide S-(3-amino-3-carboxypropyl)transferase, EC 2.5.1.49, 4.2.99.10
   H2S + O-Acetyl-L-homoserine -> Acetate + Homocysteine  (cytosol)
   Genes: bin12.fa_assembly.RAST.CDS.2318 and bin12.fa_assembly.RAST.CDS.2292

8. L-Cysteine:2-oxoglutarate aminotransferase, EC 2.6.1.1, 2.6.1.3
   2-Oxoglutarate + L-Cysteine <-> L-Glutamate + Mercaptopyruvate  (cytosol)
   Genes: bin12.fa_assembly.RAST.CDS.2458 and bin12.fa_assembly.RAST.CDS.2458_mRNA and bin12.fa_assembly.RAST.CDS.388 and bin12.fa_assembly.RAST.CDS.136 and bin12.fa_assembly.RAST.CDS.57 and bin12.fa_assembly.RAST.CDS.388_mRNA

9. L-Cysteate:2-oxoglutarate aminotransferase, EC 2.6.1.1
   2-Oxoglutarate + L-Cysteate <-> L-Glutamate + 3-Sulfopyruvate  (cytosol)
   Genes: bin12.fa_assembly.RAST.CDS.2458 and bin12.fa_assembly.RAST.CDS.2458_mRNA and bin12.fa_assembly.RAST.CDS.388 and bin12.fa_assembly.RAST.CDS.136 and bin12.fa_assembly.RAST.CDS.57 and bin12.fa_assembly.RAST.CDS.388_mRNA

10. (R)-2-hydroxyacid:NAD+ oxidoreductase, EC 1.1.1.272, 1.1.1.337
   NAD + (2R)-3-Sulfolactate <-> NADH + H+ + 3-Sulfopyruvate  (cytosol)
   Genes: bin12.fa_assembly.RAST.CDS.1854_mRNA and bin12.fa_assembly.RAST.CDS.1854

11. O-Succinyl-L-homoserine succinate-lyase (adding cysteine), EC 2.5.1.48, 4.2.99.9
   L-Cysteine + O-Succinyl-L-homoserine -> Succinate + H+ + (2R)-2-azaniumyl-4-{[(2R)-2-azaniumyl-2-carboxylatoethyl]sulfanyl}butanoate  (cytosol)
   Genes: bin12.fa_assembly.RAST.CDS.2318 and bin12.fa_assembly.RAST.CDS.2292

12. S-methyl-5'-thioadenosine:phosphate S-methyl-5-thio-alpha-D-ribosyl-transferase, EC 2.4.2.28
   Phosphate + 5-Methylthioadenosine <-> Adenine + methylthioribose-1-phosphate  (cytosol)
   Genes: bin12.fa_assembly.RAST.CDS.22 and bin12.fa_assembly.RAST.CDS.22_mRNA

13. 5-Methylthio-5-deoxy-D-ribose-1-phosphate ketol-isomerase, EC 5.3.1.23
   methylthioribose-1-phosphate <-> methylthioribulose-1-phosphate  (cytosol)
   Genes: bin12.fa_assembly.RAST.CDS.2208_mRNA and bin12.fa_assembly.RAST.CDS.2208

14. Acetyl-CoA:L-homoserine O-acetyltransferase, EC 2.3.1.31
   Acetyl-CoA + L-Homoserine -> CoA + O-Acetyl-L-homoserine  (cytosol)
   Genes: bin12.fa_assembly.RAST.CDS.2291 and bin12.fa_assembly.RAST.CDS.2319_mRNA and bin12.fa_assembly.RAST.CDS.2319 and bin12.fa_assembly.RAST.CDS.2019 and bin12.fa_assembly.RAST.CDS.2291_mRNA and bin12.fa_assembly.RAST.CDS.2019_mRNA

15. O-acetyl-L-homoserine acetate-lyase (L-homocysteine forming)
   H2S2O3 + O-Acetyl-L-homoserine + trdrd -> Acetate + H+ + Sulfite + Homocysteine + trdox  (cytosol)
   Genes: bin12.fa_assembly.RAST.CDS.2318 and bin12.fa_assembly.RAST.CDS.2292

16. S-Adenosyl-L-homocysteine hydrolase, EC 3.3.1.1
   H2O + S-Adenosyl-homocysteine -> Homocysteine + Adenosine  (cytosol)
   Genes: bin12.fa_assembly.RAST.CDS.1936_mRNA and bin12.fa_assembly.RAST.CDS.1936

Subsystem: Cysteine and methionine metabolism